AGORA 1.03 Enterococcus faecalis TX0104: Peptide metabolism
Organism: Enterococcus faecalis TX0104
18 reactions and 3 genes.

- L-alanyl-L-aspartate + H2O <=> L-alanine + L-aspartate(1-) in the cytosol. Hydrolysis of L-alanyl-L-aspartate, encoded by 491074.3.peg.2023 or (491074.3.peg.2579 and 491074.3.peg.536) or 491074.3.peg.536.
- L-alanyl-L-glutamine + H2O <=> L-alanine + L-glutamine in the cytosol. Hydrolysis of L-alanyl-L-glutamine, encoded by 491074.3.peg.2023 or (491074.3.peg.2579 and 491074.3.peg.536) or 491074.3.peg.536.
- L-alanyl-L-glutamate + H2O <=> L-alanine + L-glutamate(1-) in the cytosol. Hydrolysis of L-alanyl-L-glutamate, encoded by 491074.3.peg.2023 or (491074.3.peg.2579 and 491074.3.peg.536) or 491074.3.peg.536.
- L-alanylglycine + H2O <=> L-alanine + Glycine in the cytosol. Hydrolysis of L-alanylglycine, encoded by 491074.3.peg.2023 or (491074.3.peg.2579 and 491074.3.peg.536) or 491074.3.peg.536.
- L-alanyl-L-histidine + H2O <=> L-alanine + L-histidine in the cytosol. Hydrolysis of L-alanyl-L-histidine, encoded by 491074.3.peg.2023 or (491074.3.peg.2579 and 491074.3.peg.536) or 491074.3.peg.536.
- L-alanyl-L-leucine + H2O <=> L-alanine + L-leucine in the cytosol. Hydrolysis of L-alanyl-L-leucine, encoded by 491074.3.peg.2023 or (491074.3.peg.2579 and 491074.3.peg.536) or 491074.3.peg.536.
- L-alanyl-L-threonine + H2O <=> L-alanine + L-threonine in the cytosol. Hydrolysis of L-alanyl-L-threonine, encoded by 491074.3.peg.2023 or (491074.3.peg.2579 and 491074.3.peg.536) or 491074.3.peg.536.
- H2O + L-methionyl-L-alanine <=> L-alanine + L-methionine in the cytosol. Hydrolysis of L-methionyl-L-alanine, encoded by 491074.3.peg.2023 or (491074.3.peg.2579 and 491074.3.peg.536) or 491074.3.peg.536.
- Glycyl-L-methionine + H2O <=> Glycine + L-methionine in the cytosol. Hydrolysis of Glycyl-L-methionine, encoded by 491074.3.peg.2023 or (491074.3.peg.2579 and 491074.3.peg.536) or 491074.3.peg.536.
- Glycyl-L-asparagine + H2O <=> L-asparagine + Glycine in the cytosol. Hydrolysis of Glycyl-L-asparagine, encoded by 491074.3.peg.2023 or (491074.3.peg.2579 and 491074.3.peg.536) or 491074.3.peg.536.
- Glycyl-L-aspartate + H2O <=> L-aspartate(1-) + Glycine in the cytosol. Hydrolysis of Glycyl-L-aspartate, encoded by 491074.3.peg.2023 or (491074.3.peg.2579 and 491074.3.peg.536) or 491074.3.peg.536.
- Glycyl-L-glutamine + H2O <=> L-glutamine + Glycine in the cytosol. Hydrolysis of Glycyl-L-glutamine, encoded by 491074.3.peg.2023 or (491074.3.peg.2579 and 491074.3.peg.536) or 491074.3.peg.536.
- Glycyl-L-glutamate + H2O <=> L-glutamate(1-) + Glycine in the cytosol. Hydrolysis of Glycyl-L-glutamate, encoded by 491074.3.peg.2023 or (491074.3.peg.2579 and 491074.3.peg.536) or 491074.3.peg.536.
- Glycylleucine + H2O <=> Glycine + L-leucine in the cytosol. Hydrolysis of Glycylleucine (EC 3.4.11.2), encoded by 491074.3.peg.2023 or (491074.3.peg.2579 and 491074.3.peg.536) or 491074.3.peg.536.
- Glycylphenylalanine + H2O <=> Glycine + L-phenylalanine in the cytosol. Hydrolysis of Glycylphenylalanine (EC 3.4.11.2, 3.4.13), encoded by 491074.3.peg.2023 or (491074.3.peg.2579 and 491074.3.peg.536) or 491074.3.peg.536.
- Glycylproline + H2O <=> Glycine + L-proline in the cytosol. Hydrolysis of Prolylglycine (EC 3.4.13.18), encoded by 491074.3.peg.2023 or (491074.3.peg.2579 and 491074.3.peg.536) or 491074.3.peg.536.
- Glycyl-L-tyrosine + H2O <=> Glycine + L-tyrosine in the cytosol. Hydrolysis of Glycyl-L-tyrosine, encoded by 491074.3.peg.2023 or (491074.3.peg.2579 and 491074.3.peg.536) or 491074.3.peg.536.
- Gly-Cys + H2O => L-cysteine + Glycine in the cytosol. Gly-Cys aminopeptidase, encoded by 491074.3.peg.2023 or (491074.3.peg.2579 and 491074.3.peg.536) or 491074.3.peg.536.

Genes: 491074.3.peg.2023, 491074.3.peg.2579, 491074.3.peg.536